Path2Models BMID000000142470: Fatty acid elongation
Organism: Oscillatoria nigro-viridis PCC 7112
1 reaction and 1 gene.
The model assigns no subsystems; reactions are grouped by the KEGG pathway of their KEGG reaction, so a group may be only a fragment of its pathway. Arrows are two-way because the pipeline did not curate directions.

- H2O + palmitoyl-CoA ⇌ H(+) + palmitate + CoA in the intracellular. Palmitoyl-CoA hydrolase (EC 3.1.2.2, 3.1.2.22), encoded by Osc7112_6076.